Lactobacillus plantarum strain Nizo2776 (Tjmoutinho/Lactobacillus): Anthocyanin biosynthesis
Organism: Lactiplantibacillus plantarum
6 reactions and 1 gene.
The model file names no subsystems; reactions are grouped by the subsystem or pathway that their identifiers have in BiGG, VMH, KEGG or MetaCyc, so a group may be only a fragment of its pathway.

- 4-Coumaroyl-CoA + Pelargonin <-> CoA + Pelargonidin 3-O-beta-D-glucoside 5-O-(6-coumaroyl-beta-D-glucoside) in the cytosol. hydroxycinnamoyl-CoA:anthocyanidin 3,5-diglucoside 5-O-glucoside-6'''-O-hydroxycinnamoyltransferase (EC 2.3.1.153), encoded by 1590_._210_._peg_._2397.
- Caffeoyl-CoA + Cyanin <-> CoA + Cyanidin 3-glucoside 5-caffeoylglucoside in the cytosol. hydroxycinnamoyl-CoA:anthocyanidin 3,5-diglucoside 5-O-glucoside-6'''-O-hydroxycinnamoyltransferase (EC 2.3.1.153), encoded by 1590_._210_._peg_._2397.
- Caffeoyl-CoA + Delphin <-> CoA + Delphinidin 3-glucoside 5-caffoyl-glucoside in the cytosol. hydroxycinnamoyl-CoA:anthocyanidin 3,5-diglucoside 5-O-glucoside-6'''-O-hydroxycinnamoyltransferase (EC 2.3.1.153), encoded by 1590_._210_._peg_._2397.
- 4-Coumaroyl-CoA + Delphin <-> CoA + Delphinidin 3-O-beta-D-glucoside 5-O-(6-coumaroyl-beta-D-glucoside) in the cytosol. hydroxycinnamoyl-CoA:anthocyanidin 3,5-diglucoside 5-O-glucoside-6'''-O-hydroxycinnamoyltransferase (EC 2.3.1.153), encoded by 1590_._210_._peg_._2397.
- Caffeoyl-CoA + Pelargonin <-> CoA + Pelargonidin 3-glucoside 5-caffeoylglucoside in the cytosol. hydroxycinnamoyl-CoA:anthocyanidin 3,5-diglucoside 5-O-glucoside-6'''-O-hydroxycinnamoyltransferase (EC 2.3.1.153), encoded by 1590_._210_._peg_._2397.
- 4-Coumaroyl-CoA + Cyanin <-> CoA + Cyanidin 3-O-beta-D-glucoside 5-O-(6-coumaroyl-beta-D-glucoside) in the cytosol. hydroxycinnamoyl-CoA:anthocyanidin 3,5-diglucoside 5-O-glucoside-6'''-O-hydroxycinnamoyltransferase (EC 2.3.1.153), encoded by 1590_._210_._peg_._2397.